# Homologous recombination - Burkholderia sp. THE68
KEGG pathway burt03440
Organism: Burkholderia sp. THE68 (Prokaryotes > Bacteria > Betaproteobacteria > Burkholderia)
The steps and any description are KEGG's general ones. This genome's genes are matched to them by orthology.
Only part of this genome's gene assignments is listed here.
Class: Genetic Information Processing > Replication and repair

Homologous recombination (HR) is essential for the accurate repair of DNA double-strand breaks (DSBs), potentially lethal lesions. HR takes place in the late S-G2 phase of the cell cycle and involves the generation of a single-stranded region of DNA, followed by strand invasion, formation of a Holliday junction, DNA synthesis using the intact strand as a template, branch migration and resolution. It is investigated that RecA/Rad51 family proteins play a central role. The breast cancer susceptibility protein Brca2 and the RecQ helicase BLM (Bloom syndrome mutated) are tumor suppressors that maintain genome integrity, at least in part, through HR.

Genes:
* pnp (BTHE68_15800): polyribonucleotide nucleotidyltransferase [K00962; EC 2.7.7.8]
* ruvC (BTHE68_03230): crossover junction endodeoxyribonuclease RuvC [K01159; EC 3.1.21.10]
* dnaB (BTHE68_11780): replicative DNA helicase [K02314; EC 5.6.2.3]
* dnaG (BTHE68_28420): DNA primase [K02316; EC 2.7.7.101]
* polA (BTHE68_28270): DNA polymerase I [K02335; EC 2.7.7.7]
* dnaE (BTHE68_08280): DNA polymerase III subunit alpha [K02337; EC 2.7.7.7]
* dnaN (BTHE68_00020): DNA polymerase III subunit beta [K02338; EC 2.7.7.7]
* holA (BTHE68_20870): DNA polymerase III subunit delta [K02340; EC 2.7.7.7]
* holB (BTHE68_12540): DNA polymerase III subunit delta' [K02341; EC 2.7.7.7]
* BTHE68_06720: DNA polymerase/helicase [K02342; EC 2.7.7.7]
* dnaQ (BTHE68_17540): DNA polymerase III subunit epsilon [K02342; EC 2.7.7.7]
* BTHE68_37280: hypothetical protein [K02342; EC 2.7.7.7]
* BTHE68_14480: DNA polymerase III subunit gamma/tau [K02343; EC 2.7.7.7]
* priB (BTHE68_11750): primosomal replication protein N [K02686]
* ssb (BTHE68_02550): single-strand DNA-binding protein [K03111]
* ruvB (BTHE68_03200): holliday junction DNA helicase RuvB [K03551; EC 5.6.2.4]
* recA (BTHE68_04380): recombination protein RecA [K03553]
* recB (BTHE68_08610): exodeoxyribonuclease V beta subunit [K03582; EC 3.1.11.5]
* recC (BTHE68_08600): exodeoxyribonuclease V gamma subunit [K03583; EC 3.1.11.5]
* recO (BTHE68_17730): DNA repair protein RecO (recombination protein O) [K03584]
* recN (BTHE68_03690): DNA repair protein RecN (Recombination protein N) [K03631]
* recQ (BTHE68_23420): ATP-dependent DNA helicase RecQ [K03654; EC 5.6.2.4]
* recG (BTHE68_03500): ATP-dependent DNA helicase RecG [K03655; EC 5.6.2.4]
* uvrD (BTHE68_16850): ATP-dependent DNA helicase UvrD/PcrA/SRS2 [K03657; EC 5.6.2.4]
* uvrD1 (BTHE68_18190): ATP-dependent DNA helicase UvrD/PcrA/SRS2 [K03657; EC 5.6.2.4]
* priA (BTHE68_25110): primosomal protein N' (replication factor Y) (superfamily II helicase) [K04066; EC 5.6.2.4]
* recJ (BTHE68_16460): single-stranded-DNA-specific exonuclease [K07462; EC 3.1.-.-]
